Reactions with no subsystem in Streptococcus mutans TCI 145
Subsystem of AGORA2 Streptococcus mutans TCI 145, a genome-scale metabolic model of Streptococcus mutans TCI 145, version 2.01. It holds 12 reactions and 13 genes.

reaction | equation | compartment | EC | gene rule | PMID
ATP synthase (four protons for one ATP) | ADP [cytosol] + 4 H+ [extracellular space] + phosphate [cytosol] -> ATP [cytosol] + H2O [cytosol] + 3 H+ [cytosol] | several | 3.6.3.14 | unknown genes and K7A_RS0106770 and unknown gene and K7A_RS0106780 and K7A_RS0106785 and K7A_RS0106765 and K7A_RS0106775 | -
cytochrome oxidase bd (ubiquinol-8: 2 protons) | 2 H+ [cytosol] + 0.5 O2 [cytosol] + Ubiquinol-8 [cytosol] -> H2O [cytosol] + 2 H+ [extracellular space] + Ubiquinone-8 [cytosol] | several | 1.10.3.14 | K7A_RS0105210 and unknown genes and K7A_RS0105205 and unknown genes | -
Fe2 NAD oxidoreductase | 2 Fe2+ + H+ + NAD+ <-> 2 Fe3+ + NADH | cytosol | - | K7A_RS0102425 | -
bio1 | 0.0079397 10-Formyltetrahydrofolate + 0.0079397 2-Demethylmenaquinone 8 + 0.0079397 5-Methyltetrahydrofolate + 0.0079397 acyl carrier protein + 0.0018061 Peptidoglycan polymer (n subunits) + 0.0079397 Adenosylcobalamin + 0.0018061 Anteisoheptadecanoyllipoteichoic acid (n=24), linked, unsubstituted + 0.0018061 Anteisoheptadecanoyllipoteichoic acid (n=24), linked, N-acetyl-D-glucosamine + 0.0018061 Anteisoheptadecanoyllipoteichoic acid (n=24), linked, D-alanine substituted + 0.0018061 Anteisoheptadecanoyllipoteichoic acid (n=24), linked, glucose substituted + 0.26756 L-alanine + 0.0079397 S-Adenosyl-L-methionine + 0.1934 L-arginine + 0.14833 L-asparagine + 0.14833 L-aspartate + 41.2914 ATP + 0.0079397 calcium(2+) + 0.0079397 Chloride + 0.0085871 cardiolipin (tetraoctadecanoyl, n-C18:0) + 0.0085871 cardiolipin (14-methyl-hexadecanoyl, anteiso-C17) + 0.0085871 cardiolipin (15-methyl-hexadecanoyl, iso-C17) + 0.0079397 CoA + 0.0079397 Co2+ + 0.026124 CTP + 0.0079397 Cu2+ + 0.056954 L-cysteine + 0.016986 dATP + 0.0098908 dCTP + 0.0098908 dGTP + DNA replication + 0.016986 dTTP + 0.0079397 FAD + 0.0079397 Fe2+ + 0.0079397 Fe3+ + 0.261 L-glutamine + 0.261 L-glutamate + 0.40933 Glycine + 0.0018061 glycerol teichoic acid (n=45), linked, unsubstituted + 0.0018061 glycerol teichoic acid (n=45), linked, D-ala substituted + 0.0018061 glycerol teichoic acid (n=45), linked, glucose substituted + 0.0079397 Reduced glutathione + 0.042403 GTP + 41.257 H+ + 0.081948 L-histidine + 0.0018061 Isoheptadecanoyllipoteichoic acid (n=24), linked, unsubstituted + 0.0018061 Isoheptadecanoyllipoteichoic acid (n=24), linked, N-acetyl-D-glucosamine + 0.0018061 Isoheptadecanoyllipoteichoic acid (n=24), linked, D-alanine substituted + 0.0018061 Isoheptadecanoyllipoteichoic acid (n=24), linked, glucose substituted + 0.27043 L-isoleucine + 0.0079397 potassium + 0.34746 L-leucine + 0.3237 L-lysine + 0.1135 L-methionine + 0.0079397 magnesium + 0.0079397 Mn2+ + 0.0079397 Menaquinone 8 + 0.0079397 NAD+ + 0.0079397 NADP+ + 0.0085871 phosphatidylethanolamine (dioctadecanoyl, n-C18:0) + 0.0085871 Phosphatidylethanolamine (14-methyl-hexadecanoyl, anteiso-C17) + 0.0085871 Phosphatidylethanolamine (15-methyl-hexadecanoyl, iso-C17) + 0.0085871 Phosphatidylglycerol (dioctadecanoyl, n-C18:0) + 0.0085871 Phosphatidylglycerol (14-methyl-hexadecanoyl, anteiso-C17) + 0.0085871 Phosphatidylglycerol (15-methyl-hexadecanoyl, iso-C17) + 0.17619 L-phenylalanine + 0.0079397 Protoheme + 0.16103 L-proline + Protein biosynthesis + 0.0079397 Putrescine + 0.0079397 Pyridoxal 5-phosphate + 0.0079397 Ubiquinone-8 + 0.0079397 Riboflavin + RNA transcription + 0.21675 L-serine + 0.0079397 Siroheme + 0.0079397 sulfate + 0.0079397 Spermidine + 0.0018061 Stearoyllipoteichoic acid (n=24), linked, unsubstituted + 0.0018061 Stearoyllipoteichoic acid (n=24), linked, N-acetyl-D-glucosamine + 0.0018061 Stearoyllipoteichoic acid (n=24), linked, D-alanine substituted + 0.0018061 Stearoyllipoteichoic acid (n=24), linked, glucose substituted + 0.0018061 minor teichoic acid (acetylgalactosamine glucose phosphate, n=30) + 0.0079397 5,6,7,8-Tetrahydrofolate + 0.0079397 Thiamine diphosphate + 0.18684 L-threonine + 0.054496 L-tryptophan + 0.11104 L-tyrosine + 0.0018061 Undecaprenyl diphosphate + 0.028225 UTP + 0.30772 L-valine + 0.0079397 Zinc -> 0.0072242 Peptidoglycan polymer (n-1 subunits) + 41.257 ADP + 0.0079397 apoprotein + Produced biomass + 0.0079397 Cobinamide + 0.0079397 5,6-Dimethylbenzimidazole + 45.354 H2O + 41.2491 phosphate + 0.1849 Diphosphate | cytosol | - | - | -
flavin reductase (NAD) | H+ + NADH + Riboflavin -> NAD+ + Reduced riboflavin | cytosol | 1.5.1.36, 1.5.1.41 | K7A_RS0102565 | -
ferredoxin oxidoreductase | Reduced ferredoxin + NADP+ <-> Oxidized ferredoxin + H+ + NADPH | cytosol | 1.18.1.2 | WP_002271153.1 | -
NADH dehydrogenase (menaquinone-8 & 0 protons) | H+ + Menaquinone 8 + NADH -> Menaquinol 8 + NAD+ | cytosol | 1.6.5.3 | WP_019320633.1 or I6L88_RS06350 [WP_002262062.1] | -
NADH dehydrogenase (ubiquinone-8 ) | H+ + NADH + Ubiquinone-8 -> NAD+ + Ubiquinol-8 | cytosol | 1.6.5.3 | I6L88_RS06350 [WP_002262062.1] or WP_019320633.1 | -
NADH dehydrogenase (ubiquinone-8 & 3.5 protons) | 4.5 H+ [cytosol] + NADH [cytosol] + Ubiquinone-8 [cytosol] -> 3.5 H+ [extracellular space] + NAD+ [cytosol] + Ubiquinol-8 [cytosol] | several | 1.6.5.3 | WP_019804512.1 | -
NADH dehydrogenase (menaquinone-8 & 2 protons) | 3 H+ [cytosol] + Menaquinone 8 [cytosol] + NADH [cytosol] -> 2 H+ [extracellular space] + Menaquinol 8 [cytosol] + NAD+ [cytosol] | several | 1.6.5.3 | WP_019804512.1 | -
NADH dehydrogenase (demethylmenaquinone-8 & 2.8 protons) | 2-Demethylmenaquinone 8 [cytosol] + 3.8 H+ [cytosol] + NADH [cytosol] -> 2-Demethylmenaquinol 8 [cytosol] + 2.8 H+ [extracellular space] + NAD+ [cytosol] | several | 1.6.5.3 | WP_019804512.1 | -
NADH dehydrogenase (demethylmenaquinone-8 & 0 protons) | 2-Demethylmenaquinone 8 + H+ + NADH -> 2-Demethylmenaquinol 8 + NAD+ | cytosol | 1.6.5.3 | WP_019320633.1 or I6L88_RS06350 [WP_002262062.1] | -

Genes: K7A_RS0106770, K7A_RS0106780, K7A_RS0106785, K7A_RS0106765, K7A_RS0106775, K7A_RS0105210, K7A_RS0105205, K7A_RS0102425, K7A_RS0102565, WP_002271153.1, WP_019320633.1, I6L88_RS06350, WP_019804512.1